PHLOROGLUCINOL-DEG-PWY in an organism or community that the file does not name
Subsystem of SGB_006 (petemeng/metagenomics-best-practices), a genome-scale metabolic model of an organism or community that the file does not name. It holds 5 reactions and 2 genes.

1. Butanoyl-CoA:acetate CoA-transferase (rxn00875_c0), EC 2.8.3.8
   Acetate + Butyryl-CoA <-> Acetyl-CoA + Butyrate  (cytosol)
   Genes: SGB_006__k141_31163_6 and SGB_006__k141_31163_7
   KEGG R01179; MetaNetX MNXR106854

2. Acetoacetyl-CoA:acetate CoA-transferase (rxn00990_c0), EC 2.8.3.1, 2.8.3.8
   Acetate + Acetoacetyl-CoA <-> Acetyl-CoA + Acetoacetate  (cytosol)
   KEGG R01359; MetaNetX MNXR95193

3. 3-hydroxy-5-oxohexanoyl-CoA:acetate CoA-transferase (rxn07623_c0), EC 2.8.3.1, 2.8.3.8
   H+ + Acetyl-CoA + 3-Hydroxy-5-oxohexanoate <-> Acetate + 3-Hydroxy-5-oxohexanoyl-CoA  (cytosol)
   Genes: SGB_006__k141_31163_6 and SGB_006__k141_31163_7
   KEGG R07832; MetaNetX MNXR111417

4. Acyl-CoA:acetate CoA-transferase (rxn05833_c0), EC 2.8.3.1, 2.8.3.8
   Acetate + Acyl-CoA -> H+ + Acetyl-CoA + Alkanate  (cytosol)
   Genes: SGB_006__k141_31163_6 and SGB_006__k141_31163_7
   KEGG R00393; MetaNetX MNXR106511

5. Acetyl-CoA:hexanoate-CoA transferase (rxn08733_c0), EC 2.8.3.1, 2.8.3.8
   Acetyl-CoA + Hexanoate <-> Acetate + Hexanoyl-CoA  (cytosol)
   Genes: SGB_006__k141_31163_6 and SGB_006__k141_31163_7

Genes: SGB_006__k141_31163_6, SGB_006__k141_31163_7